Organism: Saccharomyces cerevisiae S288C
Source: YMDB

## Proteins
Probable 1-acyl-sn-glycerol-3-phosphate acyltransferase (SLC1, YDL052C, P33333); Glycerol-3-phosphate O-acyltransferase 1 (GPT1, YBL011W, P32784); Glycerol-3-phosphate O-acyltransferase 2 (GPT2, YKR067W, P36148); Lysophospholipid acyltransferase (ALE1, YOR175C, Q08548); CDP-diacylglycerol--glycerol-3-phosphate 3-phosphatidyltransferase (PGS1, YCL004W, P25578); Phosphatidate cytidylyltransferase (CDS1, YBR029C, P38221); Cardiolipin synthase (CRD1, YDL142C, Q07560); Lipase 5 (TGL5, YOR081C, Q12043); Lipase 4 (TGL4, YKR089C, P36165); Phosphatidylglycerophosphatase GEP4, mitochondrial (GEP4, YHR100C, P38812); Taz1p (N1NWI7); Cld1p (N1P9W4); Mitochondrial distribution and morphology protein 35 (MDM35, YKL053C-A, O60200); Mitochondrial distribution and morphology protein 10 (MDM10, YAL010C, P18409); Maintenance of mitochondrial morphology protein 1 (MMM1, YLL006W, P41800); Mitochondrial distribution and morphology protein 34 (MDM34, YGL219C, P53083); Phosphatidate cytidylyltransferase, mitochondrial (TAM41, YGR046W, P53230); Protein UPS1, mitochondrial (UPS1, YLR193C, Q05776); Lysophosphatidic acid:oleoyl-CoA acyltransferase 1 (LOA1, YPR139C, Q06508); Mitochondrial distribution and morphology protein 12 (MDM12, YOL009C, Q92328)

## Metabolites
Coenzyme A; Glycerol 3-phosphate; Pyrophosphate; LPA(16:0/0:0); Cytidine triphosphate; Palmityl-CoA; Dihydroxyacetone phosphate; Cytidine monophosphate; NADPH; NADP; hexadec-2-enoyl-CoA; palmitoyl-CoA; hydron; water; phosphate; PA(16:0/16:1(9Z)); CL(10:0/14:1(11Z)/16:1(9Z)/20:1(13Z)); 1-MLCL(0:0/16:0/16:0/16:0); 2-MLCL(16:0/16:0/16:0/0:0); CDP-DG(10:0/14:1(11Z)); CDP-DG(16:1(9Z)/20:1(13Z)); PA(10:0/14:1(11Z)); PGP(16:0/16:0); PG(16:0/16:0); Glycerone phosphate

## Reactions of these enzymes among the pathway's metabolites
1. PA(10:0/14:1(11Z)) + Hydrogen Ion + Cytidine triphosphate => Pyrophosphate + CDP-DG(10:0/14:1(11Z)); enzyme: Phosphatidate cytidylyltransferase (CDS1), Phosphatidate cytidylyltransferase, mitochondrial (TAM41)
2. CDP-DG(10:0/14:1(11Z)) + Glycerol 3-phosphate => PGP(16:0/16:0) + Hydrogen Ion + Cytidine monophosphate; enzyme: CDP-diacylglycerol--glycerol-3-phosphate 3-phosphatidyltransferase (PGS1)
3. PGP(16:0/16:0) + water => phosphate + PG(16:0/16:0); enzyme: Phosphatidylglycerophosphatase GEP4, mitochondrial (GEP4)
4. PG(16:0/16:0) + CDP-DG(16:1(9Z)/20:1(13Z)) => Cytidine monophosphate + Hydrogen Ion + CL(10:0/14:1(11Z)/16:1(9Z)/20:1(13Z)); enzyme: Cardiolipin synthase (CRD1)
5. CL(10:0/14:1(11Z)/16:1(9Z)/20:1(13Z)) => 1-MLCL(0:0/16:0/16:0/16:0); enzyme: Cld1p (N1P9W4)
6. 2-MLCL(16:0/16:0/16:0/0:0) => CL(10:0/14:1(11Z)/16:1(9Z)/20:1(13Z)); enzyme: Taz1p (N1NWI7)

Pathway: Cardiolipin Biosynthesis CL(10:0/14:1(11Z)/16:1(9Z)/20:1(13Z)) (PW004358)